CBE_2026 (Harry-Pollitt/cbe_draft_gem): Alternate Carbon and Nitrogen source, Amines and Polyamines Metabolism
Organism: an organism or community that the file does not name
5 reactions and 1 gene.
The model file names no subsystems; reactions are grouped by the subsystem or pathway that their identifiers have in BiGG, VMH, KEGG or MetaCyc, so a group may be only a fragment of its pathway.

1. CHOLINE-SULFATASE-RXN, EC 3.1.6.6
   Choline sulfate + H2O => Choline + H+ + Sulfate  (cytosol)

2. Glycine betaine demethylase
   Glycine betaine + H2O + O2 => N,N-Dimethylglycine + Formaldehyde + Hydrogen peroxide  (cytosol)

3. Dimethylglycine dehydrogenase
   N,N-Dimethylglycine + H2O + Nicotinamide adenine dinucleotide <=> Formaldehyde + H+ + Nicotinamide adenine dinucleotide - reduced + Sarcosine  (cytosol)

4. Gamma glutamyl gamma aminobutyric acid dehydrogenase, EC 1.2.1.-, 1.2.1.99
   Gamma-glutamyl-gamma-butyraldehyde + H2O + Nicotinamide adenine dinucleotide <=> Gamma-glutamyl-gamma aminobutyric acid + 2 H+ + Nicotinamide adenine dinucleotide - reduced  (cytosol)

5. Putrescine Transaminase  pyruvate, EC 2.6.1.-, 2.6.1.113, 2.6.1.29
   Putrescine + Pyruvate => 4-Aminobutanal + L-Alanine  (cytosol)
   Genes: LKBDOH_02314